A KEGG organism pathway
Organism: Salmonella enterica subsp. enterica serovar Tennessee (Prokaryotes > Bacteria > Enterobacteria > Salmonella)
The steps and any description are KEGG's general ones. This genome's genes are matched to them by orthology.

[Reactions]
  3-[(3aS,4S,5R,7aS)-5-Hydroxy-7a-methyl-1-oxooctahydro-1H-inden-4-yl]-3-oxopropanoyl-CoA => Acetyl-CoA + (3aS,4S,5R,7aS)-5-Hydroxy-7a-methyl-1-oxooctahydro-1H-indene-4-carboxyl-CoA. 3-[(3aS,4S,5R,7aS)-5-Hydroxy-7a-methyl-1-oxooctahydro-1H-inden-4-yl]-3-oxopropanoyl-CoA + CoA <=> (3aS,4S,5R,7aS)-5-Hydroxy-7a-methyl-1-oxooctahydro-1H-indene-4-carboxyl-CoA + Acetyl-CoA (R13479, EC 2.3.1.16). Catalysed by acetyl-CoA acyltransferase: fadA (SEET0819_03745), fadI (SEET0819_19045).
  9-Carboxy-6-methyl-3,7-dioxononanoyl-CoA => Acetyl-CoA + 7-Carboxy-4-methyl-5-oxoheptanoyl-CoA. 9-Carboxy-6-methyl-3,7-dioxononanoyl-CoA + CoA <=> 7-Carboxy-4-methyl-5-oxoheptanoyl-CoA + Acetyl-CoA (R13483, EC 2.3.1.16). Catalysed by acetyl-CoA acyltransferase: fadA, fadI.
  3,24-Dioxocholest-4-en-26-oyl-CoA => Propanoyl-CoA + 3-Oxochol-4-en-24-oyl-CoA. 3,24-Dioxocholest-4-en-26-oyl-CoA + CoA <=> 3-Oxochol-4-en-24-oyl-CoA + Propanoyl-CoA (R13467, EC 2.3.1.16). Catalysed by acetyl-CoA acyltransferase: fadA, fadI.
  3,22-Dioxochol-4-en-24-oyl-CoA => Acetyl-CoA + 3-Oxopregnene-20-carboxyl-CoA. 3,22-Dioxochol-4-en-24-oyl-CoA + CoA <=> 3-Oxopregnene-20-carboxyl-CoA + Acetyl-CoA (R13471, EC 2.3.1.16). Catalysed by acetyl-CoA acyltransferase: fadA, fadI.

The pathway described above: Steroid degradation - Salmonella enterica subsp. enterica serovar Tennessee
KEGG pathway senc00984
Class: Metabolism > Xenobiotics biodegradation and metabolism
